# Biosynthesis of secondary metabolites - Fontisphaera persica (part 2 of 2)
KEGG pathway fpes01110
Organism: Fontisphaera persica (Prokaryotes > Bacteria > Verrucomicrobiota > Fontisphaera)
The steps and any description are KEGG's general ones. This genome's genes are matched to them by orthology.

Further reactions:
GDP-mannose <=> GDP-L-galactose (R00889, EC 5.1.3.18). Catalysed by GDP-D-mannose 3', 5'-epimerase: NXS98_09245.
Uroporphyrinogen III <=> Precorrin 2. 2 S-Adenosyl-L-methionine + Uroporphyrinogen III <=> 2 S-Adenosyl-L-homocysteine + Precorrin 2 (R03194, EC 2.1.1.107). Catalysed by uroporphyrinogen III methyltransferase / synthase: cobA.
Anthraniloyl-CoA <=> 2-Methylquinolin-4-ol. Anthraniloyl-CoA + 2 Malonyl-CoA <=> 2-Methylquinolin-4-ol + 3 CO2 + 3 CoA (R12049, EC 2.3.1.-). Catalysed by acyl carrier protein: acpP (NXS98_00335), NXS98_09895.
Indoleglycerol phosphate <=> Indole. Indoleglycerol phosphate <=> Indole + D-Glyceraldehyde 3-phosphate (R02340, EC 4.2.1.20). Catalysed by tryptophan synthase alpha chain: trpA; tryptophan synthase beta chain: trpB; tryptophan synthase beta chain: NXS98_11815.
L-Methionine <=> S-Adenosyl-L-methionine. Orthophosphate + Diphosphate + S-Adenosyl-L-methionine <=> ATP + L-Methionine + H2O (R00177, EC 2.5.1.6). Catalysed by S-adenosylmethionine synthetase: metK (NXS98_16005).
Chorismate <=> Prephenate (R01715, EC 5.4.99.5). Catalysed by chorismate mutase / prephenate dehydratase: pheA (NXS98_01955).
Prephenate <=> Phenylpyruvate. Prephenate <=> Phenylpyruvate + H2O + CO2 (R01373, EC 4.2.1.51). Catalysed by chorismate mutase / prephenate dehydratase: pheA.
Phenylpyruvate <=> L-Phenylalanine. L-Phenylalanine + 2-Oxoglutarate <=> Phenylpyruvate + L-Glutamate (R00694, EC 2.6.1.1, 2.6.1.9). Catalysed by aspartate aminotransferase: NXS98_13680; histidinol-phosphate aminotransferase: hisC.
L-Arogenate <=> L-Phenylalanine. L-Arogenate <=> L-Phenylalanine + H2O + CO2 (R00691, EC 4.2.1.51). Catalysed by chorismate mutase / prephenate dehydratase: pheA.
trans,trans-Farnesyl diphosphate <=> di-trans,poly-cis-Undecaprenyl diphosphate. trans,trans-Farnesyl diphosphate + 8 Isopentenyl diphosphate <=> di-trans,poly-cis-Undecaprenyl diphosphate + 8 Diphosphate (R06447, EC 2.5.1.31). Catalysed by undecaprenyl diphosphate synthase: NXS98_02030.
trans,trans-Farnesyl diphosphate <=> all-trans-Octaprenyl diphosphate. trans,trans-Farnesyl diphosphate + 5 Isopentenyl diphosphate <=> all-trans-Octaprenyl diphosphate + 5 Diphosphate (R09248, EC 2.5.1.90). Catalysed by octaprenyl-diphosphate synthase: NXS98_07815.
Acyl-carrier protein + Malonyl-CoA <=> Malonyl-[acyl-carrier protein]. Malonyl-CoA + Acyl-carrier protein <=> CoA + Malonyl-[acyl-carrier protein] (R01626, EC 2.3.1.39). Catalysed by [acyl-carrier-protein] S-malonyltransferase: fabD (NXS98_13780).
Acetyl-CoA <=> Malonyl-CoA. ATP + Acetyl-CoA + HCO3- <=> ADP + Orthophosphate + Malonyl-CoA (R00742, EC 6.4.1.2). Catalysed by acetyl-CoA carboxylase, biotin carboxylase subunit: accC (NXS98_11685); acetyl-CoA carboxylase carboxyl transferase subunit alpha: NXS98_12160; acetyl-CoA carboxylase carboxyl transferase subunit beta: accD (NXS98_15575); acetyl-CoA carboxylase biotin carboxyl carrier protein: accB (NXS98_11680).
Acetate <=> Acetyl-CoA. ATP + Acetate + CoA <=> AMP + Diphosphate + Acetyl-CoA (R00235, EC 6.2.1.1). Catalysed by acetyl-CoA synthetase: acs (NXS98_05880), NXS98_11855.
Malonyl-CoA <=> Dodecanoyl-[acyl-carrier protein]. Malonyl-CoA + Acetyl-CoA <=> Dodecanoyl-[acyl-carrier protein] (R11671). Catalysed by 3-oxoacyl-[acyl-carrier protein] reductase: fabG (NXS98_00330), NXS98_09890, NXS98_15640; enoyl-[acyl-carrier protein] reductase I: NXS98_17330; [acyl-carrier-protein] S-malonyltransferase: fabD.
4-Hydroxybenzoyl-CoA <=> 4-Hydroxybenzoate. 4-Hydroxybenzoyl-CoA + H2O <=> 4-Hydroxybenzoate + CoA (R01301, EC 3.1.2.23). Catalysed by 4-hydroxybenzoyl-CoA thioesterase: NXS98_13335.
L-Aspartate <=> Oxaloacetate. L-Aspartate + 2-Oxoglutarate <=> Oxaloacetate + L-Glutamate (R00355, EC 2.6.1.1). Catalysed by aspartate aminotransferase: NXS98_13680.
Pyruvate <=> Acetyl-CoA. Pyruvate + CoA + NAD+ <=> Acetyl-CoA + CO2 + NADH + H+ (R00209, EC 1.2.1.104). Catalysed by pyruvate dehydrogenase E1 component: aceE (NXS98_11495); dihydrolipoyl dehydrogenase: lpdA; pyruvate dehydrogenase E2 component (dihydrolipoyllysine-residue acetyltransferase): NXS98_16930, NXS98_17370.
Pyruvate <=> Acetyl-CoA. 2 Reduced ferredoxin + Acetyl-CoA + CO2 + 2 H+ <=> 2 Oxidized ferredoxin + Pyruvate + CoA (R01196, EC 1.2.7.1, 1.2.7.11). Catalysed by 2-oxoglutarate/2-oxoacid ferredoxin oxidoreductase subunit alpha: NXS98_12895; 2-oxoglutarate/2-oxoacid ferredoxin oxidoreductase subunit beta: NXS98_12900; pyruvate-ferredoxin/flavodoxin oxidoreductase: nifJ (NXS98_11215).
Oxaloacetate <=> Phosphoenolpyruvate. GTP + Oxaloacetate <=> GDP + Phosphoenolpyruvate + CO2 (R00431, EC 4.1.1.32). Catalysed by phosphoenolpyruvate carboxykinase (GTP): NXS98_03440.
Oxaloacetate <=> Phosphoenolpyruvate. ITP + Oxaloacetate <=> IDP + Phosphoenolpyruvate + CO2 (R00726, EC 4.1.1.32). Catalysed by phosphoenolpyruvate carboxykinase (GTP): NXS98_03440.
4-Coumarate <=> 4-Hydroxystyrene. 4-Coumarate <=> 4-Hydroxystyrene + CO2 (R02952, EC 4.1.1.102). Catalysed by flavin prenyltransferase: NXS98_05845.
Sinapyl alcohol <=> Syringyl lignin (R03919, EC 1.11.1.21). Catalysed by catalase-peroxidase: katG (NXS98_01295).
L-Tyrosine <=> 3-(4-Hydroxyphenyl)pyruvate. L-Tyrosine + 2-Oxoglutarate <=> 3-(4-Hydroxyphenyl)pyruvate + L-Glutamate (R00734, EC 2.6.1.1, 2.6.1.9). Catalysed by aspartate aminotransferase: NXS98_13680; histidinol-phosphate aminotransferase: hisC.
Coniferyl alcohol <=> Guaiacyl lignin (R02596, EC 1.11.1.21). Catalysed by catalase-peroxidase: katG.
4-Coumaryl alcohol <=> p-Hydroxyphenyl lignin (R04007, EC 1.11.1.21). Catalysed by catalase-peroxidase: katG.
Dimethylallyl diphosphate <=> tRNA containing 6-isopentenyladenosine. Dimethylallyl diphosphate + tRNA adenine <=> Diphosphate + tRNA containing 6-isopentenyladenosine (R01122, EC 2.5.1.75). Catalysed by tRNA dimethylallyltransferase: miaA (NXS98_11185).
Dimethylallyl diphosphate <=> 1-Hydroxy-2-methyl-2-butenyl 4-diphosphate. Dimethylallyl diphosphate + 2 Oxidized ferredoxin + H2O <=> 1-Hydroxy-2-methyl-2-butenyl 4-diphosphate + 2 Reduced ferredoxin + 2 H+ (R08210, EC 1.17.7.4). Catalysed by 4-hydroxy-3-methylbut-2-en-1-yl diphosphate reductase: ispH, NXS98_04610.
Chorismate <=> 3-[(1-Carboxyvinyl)oxy]benzoate. Chorismate <=> 3-[(1-Carboxyvinyl)oxy]benzoate + H2O (R10666, EC 4.2.1.151). Catalysed by chorismate dehydratase: NXS98_13315.
3-[(1-Carboxyvinyl)oxy]benzoate <=> 6-Amino-6-deoxyfutalosine. S-Adenosyl-L-methionine + 3-[(1-Carboxyvinyl)oxy]benzoate + H2O <=> 6-Amino-6-deoxyfutalosine + L-Methionine + HCO3- (R10667, EC 2.5.1.120). Catalysed by aminodeoxyfutalosine synthase: mqnE (NXS98_13310).
Dehypoxanthine futalosine <=> Cyclic dehypoxanthine futalosine. Dehypoxanthine futalosine + S-Adenosyl-L-methionine <=> Cyclic dehypoxanthine futalosine + 5'-Deoxyadenosine + L-Methionine (R08588, EC 1.21.98.1). Catalysed by cyclic dehypoxanthinyl futalosine synthase: mqnC (NXS98_13575).
Cyclic dehypoxanthine futalosine <=> 1,4-Dihydroxy-6-naphthoate. Cyclic dehypoxanthine futalosine <=> 1,4-Dihydroxy-6-naphthoate + Glycerone (R08589, EC 4.1.99.29). Catalysed by 5,8-dihydroxy-2-naphthoate synthase: NXS98_09340.
6-Amino-6-deoxyfutalosine <=> Futalosine. 6-Amino-6-deoxyfutalosine + H2O <=> Futalosine + Ammonia (R10695, EC 3.5.4.40). Catalysed by aminodeoxyfutalosine deaminase: NXS98_04660.
L-Valine <=> 3-Methyl-2-oxobutanoic acid. L-Valine + Pyruvate <=> 3-Methyl-2-oxobutanoic acid + L-Alanine (R01215, EC 2.6.1.66). Catalysed by valine--pyruvate aminotransferase: NXS98_04745.
2-Oxoglutarate <=> Succinyl-CoA. 2 Reduced ferredoxin + Succinyl-CoA + CO2 + 2 H+ <=> 2 Oxidized ferredoxin + 2-Oxoglutarate + CoA (R01197, EC 1.2.7.11, 1.2.7.3). Catalysed by 2-oxoglutarate/2-oxoacid ferredoxin oxidoreductase subunit alpha: NXS98_12895; 2-oxoglutarate/2-oxoacid ferredoxin oxidoreductase subunit beta: NXS98_12900.
2-Oxoglutarate <=> Succinyl-CoA. 2-Oxoglutarate + CoA + NAD+ <=> Succinyl-CoA + CO2 + NADH + H+ (R08549, EC 1.2.1.105). Catalysed by 2-oxoglutarate dehydrogenase E1 component: NXS98_11295; dihydrolipoyl dehydrogenase: lpdA; 2-oxoglutarate dehydrogenase E2 component (dihydrolipoamide succinyltransferase): odhB (NXS98_11290).
L-Glutamate <=> 2-Oxoglutarate. 2 L-Glutamate + NADP+ <=> L-Glutamine + 2-Oxoglutarate + NADPH + H+ (R00114, EC 1.4.1.13). Catalysed by glutamate synthase (NADPH) large chain: gltB (NXS98_03635); glutamate synthase (NADPH) small chain: NXS98_03640, gltA (NXS98_14915), NXS98_16820.
L-Glutamate <=> L-Glutamyl 5-phosphate. ATP + L-Glutamate <=> ADP + L-Glutamyl 5-phosphate (R00239, EC 2.7.2.11). Catalysed by glutamate 5-kinase: proB (NXS98_03545).
L-Glutamate <=> N-Acetyl-L-glutamate. Acetyl-CoA + L-Glutamate <=> CoA + N-Acetyl-L-glutamate (R00259, EC 2.3.1.1). Catalysed by glutamate N-acetyltransferase / amino-acid N-acetyltransferase: argJ (NXS98_14385); amino-acid N-acetyltransferase: argA (NXS98_06750).
N-Acetyl-L-glutamate <=> N-Acetyl-L-glutamate 5-phosphate. ATP + N-Acetyl-L-glutamate <=> ADP + N-Acetyl-L-glutamate 5-phosphate (R02649, EC 2.7.2.8). Catalysed by acetylglutamate kinase: argB (NXS98_14390).
Uroporphyrinogen I <=> Coproporphyrinogen I. Uroporphyrinogen I <=> Coproporphyrinogen I + 4 CO2 (R04972, EC 4.1.1.37). Catalysed by uroporphyrinogen decarboxylase: NXS98_02365.
Heme <=> Heme O. Heme + H2O + trans,trans-Farnesyl diphosphate <=> Heme O + Diphosphate (R07411, EC 2.5.1.141). Catalysed by heme o synthase: cyoE (NXS98_13195).
Heme O <=> Heme A. Heme O + H2O + 2 Acceptor <=> Heme A + 2 Reduced acceptor (R07412, EC 1.17.99.9). Catalysed by heme a synthase: NXS98_13200.
3-Phospho-D-glycerate <=> 3-Phospho-D-glyceroyl phosphate. ATP + 3-Phospho-D-glycerate <=> ADP + 3-Phospho-D-glyceroyl phosphate (R01512, EC 2.7.2.3). Catalysed by phosphoglycerate kinase: NXS98_08165.
3-Phospho-D-glycerate <=> 3-Phosphonooxypyruvate. 3-Phospho-D-glycerate + NAD+ <=> 3-Phosphonooxypyruvate + NADH + H+ (R01513, EC 1.1.1.95). Catalysed by D-3-phosphoglycerate dehydrogenase / 2-oxoglutarate reductase: serA (NXS98_12065).
L-Serine <=> O-Phospho-L-serine. O-Phospho-L-serine + H2O <=> L-Serine + Orthophosphate (R00582, EC 3.1.3.3). Catalysed by phosphoserine / homoserine phosphotransferase: thrH.
L-Homocysteine <=> L-Methionine. 5-Methyltetrahydrofolate + L-Homocysteine <=> Tetrahydrofolate + L-Methionine (R00946, EC 2.1.1.13). Catalysed by 5-methyltetrahydrofolate--homocysteine methyltransferase: metH (NXS98_04400), NXS98_09515.
2-(2'-Methylthio)ethylmalic acid <=> 3-(2'-Methylthio)ethylmalic acid (R08620, EC 4.2.1.170). Catalysed by 3-isopropylmalate/(R)-2-methylmalate dehydratase large subunit: NXS98_00345.
2-Oxo-5-methylthiopentanoic acid <=> Homomethionine. 2-Oxo-5-methylthiopentanoic acid + L-Amino acid <=> Homomethionine + 2-Oxo acid (R08622, EC 2.6.1.-). Catalysed by branched-chain amino acid aminotransferase: NXS98_02590, ilvE.
L-Homocysteine <=> L-Methionine. 5-Methyltetrahydropteroyltri-L-glutamate + L-Homocysteine <=> Tetrahydropteroyltri-L-glutamate + L-Methionine (R04405, EC 2.1.1.14). Catalysed by 5-methyltetrahydropteroyltriglutamate--homocysteine methyltransferase: NXS98_12200.
D-Glycerate <=> 2-Phospho-D-glycerate. D-Glycerate + ATP <=> 2-Phospho-D-glycerate + ADP (R08572, EC 2.7.1.165). Catalysed by glycerate 2-kinase: NXS98_13745.
2-Phospho-D-glycerate <=> Phosphoenolpyruvate. 2-Phospho-D-glycerate <=> Phosphoenolpyruvate + H2O (R00658, EC 4.2.1.11). Catalysed by enolase 1/2/3: eno (NXS98_11055).
2-Phospho-D-glycerate <=> 3-Phospho-D-glycerate (R01518, EC 5.4.2.12). Catalysed by 2,3-bisphosphoglycerate-independent phosphoglycerate mutase: NXS98_01935.
Ammonia <=> L-Glutamine. L-Glutamine + H2O <=> L-Glutamate + Ammonia (R00256, EC 3.5.1.2, 6.3.5.5). Catalysed by carbamoyl-phosphate synthase large subunit: carB; carbamoyl-phosphate synthase small subunit: carA; phosphoribosylformylglycinamidine synthase subunit PurQ / glutaminase: purQ (NXS98_16265).
L-Proline <=> (S)-1-Pyrroline-5-carboxylate. L-Proline + NAD+ <=> (S)-1-Pyrroline-5-carboxylate + NADH + H+ (R01248, EC 1.5.1.2). Catalysed by pyrroline-5-carboxylate reductase: proC (NXS98_01780), NXS98_16960.
L-Proline <=> (S)-1-Pyrroline-5-carboxylate. L-Proline + NADP+ <=> (S)-1-Pyrroline-5-carboxylate + NADPH + H+ (R01251, EC 1.5.1.2). Catalysed by pyrroline-5-carboxylate reductase: proC, NXS98_16960.
CDP-diacylglycerol <=> Phosphatidylserine. CDP-diacylglycerol + L-Serine <=> CMP + Phosphatidylserine (R01800, EC 2.7.8.8). Catalysed by CDP-diacylglycerol---serine O-phosphatidyltransferase: pssA (NXS98_03840).
Phosphatidylserine <=> Phosphatidylethanolamine. Phosphatidylserine <=> Phosphatidylethanolamine + CO2 (R02055, EC 4.1.1.65). Catalysed by phosphatidylserine decarboxylase: NXS98_03835.
Phosphatidate <=> CDP-diacylglycerol. CTP + Phosphatidate <=> Diphosphate + CDP-diacylglycerol (R01799, EC 2.7.7.41). Catalysed by phosphatidate cytidylyltransferase: NXS98_05425.
Phosphatidate <=> 1-Acyl-sn-glycerol 3-phosphate. Phosphatidate + CoA <=> 1-Acyl-sn-glycerol 3-phosphate + Acyl-CoA (R02241, EC 2.3.1.51). Catalysed by 1-acyl-sn-glycerol-3-phosphate acyltransferase: NXS98_12280.
1,2-Diacyl-sn-glycerol <=> Phosphatidate. ATP + 1,2-Diacyl-sn-glycerol <=> ADP + Phosphatidate (R02240, EC 2.7.1.107). Catalysed by diacylglycerol kinase (ATP): NXS98_09330.
Phosphatidylethanolamine <=> Phosphatidyl-N-methylethanolamine. S-Adenosyl-L-methionine + Phosphatidylethanolamine <=> S-Adenosyl-L-homocysteine + Phosphatidyl-N-methylethanolamine (R02056, EC 2.1.1.17). Catalysed by phosphatidylethanolamine/phosphatidyl-N-methylethanolamine N-methyltransferase: NXS98_08455.
Phosphatidyl-N-methylethanolamine <=> Phosphatidyl-N-dimethylethanolamine. S-Adenosyl-L-methionine + Phosphatidyl-N-methylethanolamine <=> S-Adenosyl-L-homocysteine + Phosphatidyl-N-dimethylethanolamine (R03424, EC 2.1.1.71). Catalysed by phosphatidylethanolamine/phosphatidyl-N-methylethanolamine N-methyltransferase: NXS98_08455.
Phosphatidyl-N-dimethylethanolamine <=> Phosphatidylcholine. S-Adenosyl-L-methionine + Phosphatidyl-N-dimethylethanolamine <=> S-Adenosyl-L-homocysteine + Phosphatidylcholine (R01320, EC 2.1.1.71). Catalysed by phosphatidylethanolamine/phosphatidyl-N-methylethanolamine N-methyltransferase: NXS98_08455.
L-Glutamate 5-semialdehyde <=> L-Glutamyl 5-phosphate. L-Glutamate 5-semialdehyde + Orthophosphate + NADP+ <=> L-Glutamyl 5-phosphate + NADPH + H+ (R03313, EC 1.2.1.41). Catalysed by glutamate-5-semialdehyde dehydrogenase: NXS98_16990.
N-Acetyl-L-glutamate 5-semialdehyde <=> N-Acetyl-L-glutamate 5-phosphate. N-Acetyl-L-glutamate 5-semialdehyde + Orthophosphate + NADP+ <=> N-Acetyl-L-glutamate 5-phosphate + NADPH + H+ (R03443, EC 1.2.1.38). Catalysed by N-acetyl-gamma-glutamyl-phosphate reductase: argC (NXS98_08495).
L-Ornithine <=> Putrescine. L-Ornithine <=> Putrescine + CO2 (R00670, EC 4.1.1.17). Catalysed by ornithine decarboxylase: NXS98_08120.
D-Ribulose 5-phosphate <=> D-Xylulose 5-phosphate (R01529, EC 5.1.3.1). Catalysed by ribulose-phosphate 3-epimerase: rpe (NXS98_10195).
2-Polyprenyl-6-methoxy-1,4-benzoquinone <=> 2-Polyprenyl-3-methyl-6-methoxy-1,4-benzoquinone. 2-Polyprenyl-6-methoxy-1,4-benzoquinone + S-Adenosyl-L-methionine <=> 2-Polyprenyl-3-methyl-6-methoxy-1,4-benzoquinone + S-Adenosyl-L-homocysteine (R08774). Catalysed by demethylmenaquinone methyltransferase / 2-methoxy-6-polyprenyl-1,4-benzoquinol methylase: ubiE.
D-Fructose 6-phosphate <=> D-Fructose 1,6-bisphosphate. ATP + D-Fructose 6-phosphate <=> ADP + D-Fructose 1,6-bisphosphate (R00756, EC 2.7.1.11). Catalysed by ATP-dependent phosphofructokinase / diphosphate-dependent phosphofructokinase: NXS98_04730, NXS98_11245, NXS98_14550.
D-Fructose 1,6-bisphosphate <=> Glycerone phosphate + D-Glyceraldehyde 3-phosphate (R01068, EC 4.1.2.13). Catalysed by fructose-bisphosphate aldolase, class II: NXS98_14490; fructose-bisphosphate aldolase, class I: NXS98_16910.
D-Glyceraldehyde 3-phosphate <=> Glycerone phosphate (R01015, EC 5.3.1.1). Catalysed by triosephosphate isomerase (TIM): tpiA (NXS98_08160).
D-Glyceraldehyde 3-phosphate <=> 3-Phospho-D-glyceroyl phosphate. D-Glyceraldehyde 3-phosphate + Orthophosphate + NAD+ <=> 3-Phospho-D-glyceroyl phosphate + NADH + H+ (R01061, EC 1.2.1.12). Catalysed by glyceraldehyde 3-phosphate dehydrogenase (phosphorylating): gap (NXS98_11135).
D-Glyceraldehyde 3-phosphate + D-Fructose 6-phosphate <=> D-Erythrose 4-phosphate + D-Xylulose 5-phosphate. D-Fructose 6-phosphate + D-Glyceraldehyde 3-phosphate <=> D-Erythrose 4-phosphate + D-Xylulose 5-phosphate (R01067, EC 2.2.1.1). Catalysed by transketolase: NXS98_17275.
D-Glyceraldehyde 3-phosphate + Sedoheptulose 7-phosphate <=> D-Xylulose 5-phosphate + D-Ribose 5-phosphate. Sedoheptulose 7-phosphate + D-Glyceraldehyde 3-phosphate <=> D-Ribose 5-phosphate + D-Xylulose 5-phosphate (R01641, EC 2.2.1.1). Catalysed by transketolase: NXS98_17275.
D-Ribose 5-phosphate <=> 5-Phospho-alpha-D-ribose 1-diphosphate. ATP + D-Ribose 5-phosphate <=> AMP + 5-Phospho-alpha-D-ribose 1-diphosphate (R01049, EC 2.7.6.1). Catalysed by ribose-phosphate pyrophosphokinase: NXS98_13705.
D-Fructose 6-phosphate <=> D-Fructose 1,6-bisphosphate. Diphosphate + D-Fructose 6-phosphate <=> Orthophosphate + D-Fructose 1,6-bisphosphate (R00764, EC 2.7.1.90). Catalysed by ATP-dependent phosphofructokinase / diphosphate-dependent phosphofructokinase: NXS98_04730, NXS98_11245, NXS98_14550.
2-Oxoadipate <=> Glutaryl-CoA. 2-Oxoadipate + CoA + NAD+ <=> Glutaryl-CoA + CO2 + NADH + H+ (R01933, EC 1.2.1.-). Catalysed by dihydrolipoyl dehydrogenase: lpdA; 2-oxoglutarate dehydrogenase E2 component (dihydrolipoamide succinyltransferase): odhB.
Indole <=> L-Tryptophan. L-Serine + Indole <=> L-Tryptophan + H2O (R00674, EC 4.2.1.20). Catalysed by tryptophan synthase alpha chain: trpA; tryptophan synthase beta chain: trpB; tryptophan synthase beta chain: NXS98_11815.
L-Arginine <=> Agmatine. L-Arginine <=> Agmatine + CO2 (R00566, EC 4.1.1.19). Catalysed by arginine decarboxylase: speA (NXS98_11315).
Agmatine <=> N-Carbamoylputrescine. Agmatine + H2O <=> N-Carbamoylputrescine + Ammonia (R01416, EC 3.5.3.12). Catalysed by agmatine deiminase: NXS98_16255.
Prephenate <=> 3-(4-Hydroxyphenyl)pyruvate. Prephenate + NAD+ <=> 3-(4-Hydroxyphenyl)pyruvate + CO2 + NADH + H+ (R01728, EC 1.3.1.12). Catalysed by prephenate dehydrogenase: NXS98_12295.
Isocitrate <=> Oxalosuccinate. Isocitrate + NADP+ <=> Oxalosuccinate + NADPH + H+ (R01899, EC 1.1.1.42). Catalysed by isocitrate dehydrogenase: icd (NXS98_06525).
Oxalosuccinate <=> 2-Oxoglutarate. Oxalosuccinate <=> 2-Oxoglutarate + CO2 (R00268, EC 1.1.1.42). Catalysed by isocitrate dehydrogenase: icd.
alpha-D-Glucose 6-phosphate <=> beta-D-Glucose 6-phosphate (R02739, EC 5.3.1.9). Catalysed by glucose-6-phosphate isomerase: NXS98_11895.
beta-D-Glucose 6-phosphate <=> D-Glucono-1,5-lactone 6-phosphate. beta-D-Glucose 6-phosphate + NADP+ <=> D-Glucono-1,5-lactone 6-phosphate + NADPH + H+ (R02736, EC 1.1.1.363, 1.1.1.49). Catalysed by glucose-6-phosphate 1-dehydrogenase: zwf (NXS98_05180).
D-Glucono-1,5-lactone 6-phosphate <=> 6-Phospho-D-gluconate. D-Glucono-1,5-lactone 6-phosphate + H2O <=> 6-Phospho-D-gluconate (R02035, EC 3.1.1.31). Catalysed by 6-phosphogluconolactonase: NXS98_15425.
6-Phospho-D-gluconate <=> D-Ribulose 5-phosphate. 6-Phospho-D-gluconate + NADP+ <=> D-Ribulose 5-phosphate + CO2 + NADPH + H+ (R01528, EC 1.1.1.44). Catalysed by 6-phosphogluconate dehydrogenase: gnd (NXS98_13275).
6-Phospho-D-gluconate <=> D-Ribulose 5-phosphate. 6-Phospho-D-gluconate + NAD+ <=> D-Ribulose 5-phosphate + CO2 + NADH + H+ (R10221, EC 1.1.1.343). Catalysed by 6-phosphogluconate dehydrogenase: gnd.
beta-D-Glucose 6-phosphate <=> D-Glucono-1,5-lactone 6-phosphate. beta-D-Glucose 6-phosphate + NAD+ <=> D-Glucono-1,5-lactone 6-phosphate + NADH + H+ (R10907, EC 1.1.1.363). Catalysed by glucose-6-phosphate 1-dehydrogenase: zwf.
alpha-D-Glucose 6-phosphate <=> beta-D-Fructose 6-phosphate (R02740, EC 5.3.1.9). Catalysed by glucose-6-phosphate isomerase: NXS98_11895.
alpha-D-Glucose 6-phosphate <=> D-Fructose 6-phosphate (R13199, EC 5.3.1.9). Catalysed by glucose-6-phosphate isomerase: NXS98_11895.
D-Glucose 6-phosphate <=> D-Glucose. ATP + D-Glucose <=> ADP + D-Glucose 6-phosphate (R00299, EC 2.7.1.2). Catalysed by glucokinase: NXS98_05350, NXS98_05735.
D-Glucono-1,5-lactone <=> D-Gluconic acid. D-Glucono-1,5-lactone + H2O <=> D-Gluconic acid (R01519, EC 3.1.1.17). Catalysed by gluconolactonase: NXS98_01500, NXS98_11240.
D-Glucose 6-phosphate <=> D-Fructose 6-phosphate (R00771, EC 5.3.1.9). Catalysed by glucose-6-phosphate isomerase: NXS98_11895.
1D-myo-Inositol 3-phosphate <=> myo-Inositol. 1D-myo-Inositol 3-phosphate + H2O <=> myo-Inositol + Orthophosphate (R01187, EC 3.1.3.25). Catalysed by myo-inositol-1(or 4)-monophosphatase: NXS98_05020.
Starch <=> D-Glucose 1-phosphate. Starch + Orthophosphate <=> Amylose + D-Glucose 1-phosphate (R02111, EC 2.4.1.1). Catalysed by glycogen phosphorylase: glgP (NXS98_02960).
L-Homoserine <=> O-Succinyl-L-homoserine. Succinyl-CoA + L-Homoserine <=> CoA + O-Succinyl-L-homoserine (R01777, EC 2.3.1.46). Catalysed by homoserine O-acetyltransferase/O-succinyltransferase: NXS98_15900.
O-Succinyl-L-homoserine <=> Succinate + L-Cystathionine. O-Succinyl-L-homoserine + L-Cysteine <=> L-Cystathionine + Succinate (R03260, EC 2.5.1.48). Catalysed by cystathionine gamma-synthase: NXS98_04505, NXS98_04510.
Succinate <=> Succinyl-CoA. ATP + Succinate + CoA <=> ADP + Orthophosphate + Succinyl-CoA (R00405, EC 6.2.1.5). Catalysed by succinyl-CoA synthetase alpha subunit: sucD (NXS98_01380); succinyl-CoA synthetase beta subunit: sucC (NXS98_01375).
Succinate <=> Fumarate. Quinone + Succinate <=> Hydroquinone + Fumarate (R02164, EC 1.3.5.1). Catalysed by succinate dehydrogenase flavoprotein subunit: NXS98_05170; succinate dehydrogenase iron-sulfur subunit: NXS98_05175; succinate dehydrogenase cytochrome b subunit: NXS98_05165.
L-Threonine <=> Glycine. L-Threonine <=> Glycine + Acetaldehyde (R00751, EC 4.1.2.48). Catalysed by threonine aldolase: NXS98_02215.
Aminofructose 6-phosphate <=> Iminoerythrose 4-phosphate. Aminofructose 6-phosphate + D-Ribose 5-phosphate <=> Iminoerythrose 4-phosphate + Sedoheptulose 7-phosphate (R06590, EC 2.2.1.1). Catalysed by transketolase: NXS98_17275.
AMP <=> ADP. ATP + AMP <=> 2 ADP (R00127, EC 2.7.4.3). Catalysed by adenylate kinase: NXS98_12645.
IMP <=> 1-(5'-Phosphoribosyl)-5-formamido-4-imidazolecarboxamide. IMP + H2O <=> 1-(5'-Phosphoribosyl)-5-formamido-4-imidazolecarboxamide (R01127, EC 3.5.4.10). Catalysed by phosphoribosylaminoimidazolecarboxamide formyltransferase / IMP cyclohydrolase: purH (NXS98_16805).
IMP <=> Xanthosine 5'-phosphate. IMP + NAD+ + H2O <=> Xanthosine 5'-phosphate + NADH + H+ (R01130, EC 1.1.1.205). Catalysed by IMP dehydrogenase: NXS98_17260.
Xanthosine 5'-phosphate <=> Xanthine. Xanthosine 5'-phosphate + Diphosphate <=> Xanthine + 5-Phospho-alpha-D-ribose 1-diphosphate (R02142, EC 2.4.2.8). Catalysed by hypoxanthine phosphoribosyltransferase: hpt (NXS98_15835).
Xanthosine <=> Xanthine. Xanthosine + Orthophosphate <=> Xanthine + alpha-D-Ribose 1-phosphate (R02297, EC 2.4.2.1). Catalysed by purine-nucleoside phosphorylase: NXS98_06510; purine/pyrimidine-nucleoside phosphorylase: NXS98_14415.
L-Asparagine <=> L-Aspartate. ATP + L-Aspartate + Ammonia <=> AMP + Diphosphate + L-Asparagine (R00483, EC 6.3.1.1). Catalysed by aspartate--ammonia ligase: asnA (NXS98_13970).
Sulfate <=> Adenylyl sulfate. ATP + Sulfate <=> Diphosphate + Adenylyl sulfate (R00529, EC 2.7.7.4). Catalysed by sulfate adenylyltransferase subunit 1: NXS98_09195; sulfate adenylyltransferase subunit 2: cysD (NXS98_09200).
L-Asparagine <=> L-Aspartate. ATP + L-Aspartate + L-Glutamine + H2O <=> AMP + Diphosphate + L-Asparagine + L-Glutamate (R00578, EC 6.3.5.4). Catalysed by asparagine synthase (glutamine-hydrolysing): asnB (NXS98_08720).
N-Acetylornithine <=> L-Ornithine. N-Acetylornithine + H2O <=> Acetate + L-Ornithine (R00669, EC 3.5.1.16). Catalysed by acetylornithine deacetylase: NXS98_10355.
5-Phosphoribosylamine <=> 5-Phospho-alpha-D-ribose 1-diphosphate. 5-Phosphoribosylamine + Diphosphate + L-Glutamate <=> L-Glutamine + 5-Phospho-alpha-D-ribose 1-diphosphate + H2O (R01072, EC 2.4.2.14). Catalysed by amidophosphoribosyltransferase: purF (NXS98_05475).
L-Leucine <=> 4-Methyl-2-oxopentanoate. L-Leucine + 2-Oxoglutarate <=> 4-Methyl-2-oxopentanoate + L-Glutamate (R01090, EC 2.6.1.42). Catalysed by branched-chain amino acid aminotransferase: NXS98_02590, ilvE.
alpha-D-Glucose <=> beta-D-Glucose (R01602, EC 5.1.3.3). Catalysed by aldose 1-epimerase: NXS98_02415, NXS98_03605.
beta-D-Glucose <=> beta-D-Glucose 6-phosphate. ATP + beta-D-Glucose <=> ADP + beta-D-Glucose 6-phosphate (R01600, EC 2.7.1.2). Catalysed by glucokinase: NXS98_05350, NXS98_05735.
Apo-[acyl-carrier protein] <=> Acyl-carrier protein. CoA + Apo-[acyl-carrier protein] <=> Adenosine 3',5'-bisphosphate + Acyl-carrier protein (R01625, EC 2.7.8.7). Catalysed by holo-[acyl-carrier protein] synthase: acpS (NXS98_13520).
alpha-D-Glucose <=> alpha-D-Glucose 6-phosphate. ATP + alpha-D-Glucose <=> ADP + alpha-D-Glucose 6-phosphate (R01786, EC 2.7.1.2). Catalysed by glucokinase: NXS98_05350, NXS98_05735.
N-Acetylornithine <=> N-Acetyl-L-glutamate 5-semialdehyde. N-Acetylornithine + 2-Oxoglutarate <=> N-Acetyl-L-glutamate 5-semialdehyde + L-Glutamate (R02283, EC 2.6.1.11). Catalysed by acetylornithine/N-succinyldiaminopimelate aminotransferase: NXS98_02430.
5-Phosphoribosylamine <=> 5'-Phosphoribosylglycinamide. ATP + 5-Phosphoribosylamine + Glycine <=> ADP + Orthophosphate + 5'-Phosphoribosylglycinamide (R04144, EC 6.3.4.13). Catalysed by phosphoribosylamine---glycine ligase: purD (NXS98_09130).
5'-Phosphoribosylglycinamide <=> 5'-Phosphoribosyl-N-formylglycinamide. 10-Formyltetrahydrofolate + 5'-Phosphoribosylglycinamide <=> Tetrahydrofolate + 5'-Phosphoribosyl-N-formylglycinamide (R04325, EC 2.1.2.2). Catalysed by phosphoribosylglycinamide formyltransferase 1: purN (NXS98_13160).
5'-Phosphoribosyl-N-formylglycinamide <=> 2-(Formamido)-N1-(5'-phosphoribosyl)acetamidine. ATP + 5'-Phosphoribosyl-N-formylglycinamide + L-Glutamine + H2O <=> ADP + Orthophosphate + 2-(Formamido)-N1-(5'-phosphoribosyl)acetamidine + L-Glutamate (R04463, EC 6.3.5.3). Catalysed by phosphoribosylformylglycinamidine synthase subunit PurS: purS (NXS98_16260); phosphoribosylformylglycinamidine synthase subunit PurQ / glutaminase: purQ; phosphoribosylformylglycinamidine synthase subunit PurL: purL (NXS98_16270).
2-(Formamido)-N1-(5'-phosphoribosyl)acetamidine <=> Aminoimidazole ribotide. ATP + 2-(Formamido)-N1-(5'-phosphoribosyl)acetamidine <=> ADP + Orthophosphate + Aminoimidazole ribotide (R04208, EC 6.3.3.1). Catalysed by phosphoribosylformylglycinamidine cyclo-ligase: purM (NXS98_17075).
5-Carboxyamino-1-(5-phospho-D-ribosyl)imidazole <=> 1-(5-Phospho-D-ribosyl)-5-amino-4-imidazolecarboxylate (R07405, EC 5.4.99.18). Catalysed by 5-(carboxyamino)imidazole ribonucleotide mutase: purE (NXS98_01000).
1-(5-Phospho-D-ribosyl)-5-amino-4-imidazolecarboxylate <=> 1-(5'-Phosphoribosyl)-5-amino-4-(N-succinocarboxamide)-imidazole. ATP + 1-(5-Phospho-D-ribosyl)-5-amino-4-imidazolecarboxylate + L-Aspartate <=> ADP + Orthophosphate + 1-(5'-Phosphoribosyl)-5-amino-4-(N-succinocarboxamide)-imidazole (R04591, EC 6.3.2.6). Catalysed by phosphoribosylaminoimidazole-succinocarboxamide synthase: NXS98_00465.
1-(5'-Phosphoribosyl)-5-amino-4-(N-succinocarboxamide)-imidazole <=> 1-(5'-Phosphoribosyl)-5-amino-4-imidazolecarboxamide. 1-(5'-Phosphoribosyl)-5-amino-4-(N-succinocarboxamide)-imidazole <=> Fumarate + 1-(5'-Phosphoribosyl)-5-amino-4-imidazolecarboxamide (R04559, EC 4.3.2.2). Catalysed by adenylosuccinate lyase: purB (NXS98_14365).
1-(5'-Phosphoribosyl)-5-amino-4-imidazolecarboxamide <=> 1-(5'-Phosphoribosyl)-5-formamido-4-imidazolecarboxamide. 10-Formyltetrahydrofolate + 1-(5'-Phosphoribosyl)-5-amino-4-imidazolecarboxamide <=> Tetrahydrofolate + 1-(5'-Phosphoribosyl)-5-formamido-4-imidazolecarboxamide (R04560, EC 2.1.2.3). Catalysed by phosphoribosylaminoimidazolecarboxamide formyltransferase / IMP cyclohydrolase: purH.
2-Octaprenyl-6-methoxy-1,4-benzoquinone <=> 2-Octaprenyl-3-methyl-6-methoxy-1,4-benzoquinone. 2-Octaprenyl-6-methoxy-1,4-benzoquinone + S-Adenosyl-L-methionine <=> 2-Octaprenyl-3-methyl-6-methoxy-1,4-benzoquinone + S-Adenosyl-L-homocysteine (R04990). Catalysed by demethylmenaquinone methyltransferase / 2-methoxy-6-polyprenyl-1,4-benzoquinol methylase: ubiE.
Diplopterol <=> Squalene. Squalene + H2O <=> Diplopterol (R07323, EC 4.2.1.129). Catalysed by squalene-hopene/tetraprenyl-beta-curcumene cyclase: shc (NXS98_09905).
UDP-glucose <=> D-Glucose 1-phosphate. UTP + D-Glucose 1-phosphate <=> Diphosphate + UDP-glucose (R00289, EC 2.7.7.9). Catalysed by UTP--glucose-1-phosphate uridylyltransferase: NXS98_01825, NXS98_03950.
Sucrose <=> D-Fructose. Sucrose + H2O <=> D-Fructose + D-Glucose (R00801, EC 3.2.1.20). Catalysed by alpha-glucosidase: NXS98_05850.
Prephytoene diphosphate <=> all-trans-Phytoene + Diphosphate (R07270, EC 2.5.1.32). Catalysed by 15-cis-phytoene synthase: hpnD.
Enzyme N6-(dihydrolipoyl)lysine + NAD+ <=> Enzyme N6-(lipoyl)lysine + NADH + H+ (R07618, EC 1.8.1.4). Catalysed by dihydrolipoyl dehydrogenase: lpdA.

Other genes on the map:
ppdK (NXS98_13695): pyruvate, phosphate dikinase [K01006; EC 2.7.9.1]
NXS98_10400: aspartate aminotransferase family protein [K05830; EC 2.6.1.118, 2.6.1.124]
NXS98_06770: carbon-nitrogen hydrolase [K12251; EC 3.5.1.53]

Modules complete in this genome:
Lysine biosynthesis, DAP aminotransferase pathway, aspartate => lysine (M00527)
Valine/isoleucine biosynthesis, pyruvate => valine / 2-oxobutanoate => isoleucine (M00019)
Cysteine biosynthesis, serine => cysteine (M00021)
Shikimate pathway, phosphoenolpyruvate + erythrose-4P => chorismate (M00022)
Tryptophan biosynthesis, chorismate => tryptophan (M00023)
Pantothenate biosynthesis, valine/L-aspartate => pantothenate (M00119)
Threonine biosynthesis, aspartate => homoserine => threonine (M00018)
Lycopene biosynthesis, geranylgeranyl-PP => lycopene (M00097)
Leucine biosynthesis, 2-oxoisovalerate => 2-oxoisocaproate (M00432)
dTDP-L-Rha biosynthesis, Glc-1P => dTDP-L-Rha (M00793)

Related pathways:
Glycolysis / Gluconeogenesis; Citrate cycle (TCA cycle); Pentose phosphate pathway; Ascorbate and aldarate metabolism; Steroid biosynthesis; Ubiquinone and other terpenoid-quinone biosynthesis; Arginine biosynthesis; Purine metabolism; Alanine, aspartate and glutamate metabolism; Glycine, serine and threonine metabolism; Monobactam biosynthesis; Cysteine and methionine metabolism; Valine, leucine and isoleucine degradation; Valine, leucine and isoleucine biosynthesis; Lysine biosynthesis; Carbapenem biosynthesis; Histidine metabolism; Tryptophan metabolism; Phenylalanine, tyrosine and tryptophan biosynthesis; Novobiocin biosynthesis; Cyanoamino acid metabolism; Starch and sucrose metabolism; Streptomycin biosynthesis; Polyketide sugar unit biosynthesis; Acarbose and validamycin biosynthesis; Glycerophospholipid metabolism; Glyoxylate and dicarboxylate metabolism; Butanoate metabolism; Riboflavin metabolism; Pantothenate and CoA biosynthesis; Porphyrin metabolism; Terpenoid backbone biosynthesis; Carotenoid biosynthesis; Sesquiterpenoid and triterpenoid biosynthesis; Biosynthesis of various plant secondary metabolites
